One subsystem of Generated by homology with MetaCyc database (JunGeng/Microbiota-D3), a genome-scale metabolic model of Limosilactobacillus fermentum IFO 3956: 4 reactions and 4 genes.

- GTP + 3 H2O -> 2,5-diamino-6-(5-phospho-D-ribosylamino)pyrimidin-4(3H)-one + formate + diphosphate + 2 H+ in the system. GTP cyclohydrolase II (EC 3.5.4.25), encoded by WP_012391128.1. Rhea 23705; KEGG R00425.
- 2,5-diamino-6-(5-phospho-D-ribosylamino)pyrimidin-4(3H)-one + H+ + H2O -> ammonium + 5-amino-6-(5-phospho-D-ribosylamino)uracil in the system. diaminohydroxyphosphoribosylaminopyrimidine deaminase (EC 3.5.4.26), encoded by WP_012391130.1. Rhea 21869; KEGG R03459.
- 5-amino-6-(5-phospho-D-ribosylamino)uracil + NADPH + H+ -> 5-amino-6-(5-phospho-D-ribitylamino)uracil + NADP+ in the system. 5-amino-6-(5-phosphoribosylamino)uracil reductase (EC 1.1.1.193), encoded by WP_012391130.1. Rhea 17847; KEGG R03458.
- 5-amino-6-(5-phospho-D-ribitylamino)uracil + H2O -> 5-amino-6-(D-ribitylamino)uracil + phosphate in the system. 5-amino-6-(5-phospho-D-ribitylamino)uracil phosphatase (EC 3.1.3.104), encoded by WP_004563172.1 or WP_012391758.1. Rhea 25198; KEGG R07280.

Subsystem: toxoflavin biosynthesis